Peptide metabolism in Escherichia coli KTE16
Subsystem of AGORA2 Escherichia coli KTE16, a genome-scale metabolic model of Escherichia coli KTE16, version 2.01. It holds 18 reactions and 10 genes.

1. Hydrolysis of L-alanyl-L-aspartate (ALAASP1c), EC 3.4.11.23
   L-alanyl-L-aspartate + Water ⇌ L-alanine + L-aspartate  (cytosol)
   Genes: (WP_001018194.1 or WCY_RS20225) or WCY_RS21945 or WCY_RS08580 or WCY_RS15850 or WCY_RS19525 or WCY_RS16600 or (WP_000133524.1 or WCY_RS08000) or (WCY_RS16600 or WCY_RS21725)

2. Hydrolysis of L-alanyl-L-glutamine (ALAGLN1c), EC 3.4.11.23
   L-alanyl-L-glutamine + Water ⇌ L-alanine + L-glutamine  (cytosol)
   Genes: (WP_001018194.1 or WCY_RS20225) or WCY_RS21945 or WCY_RS08580 or WCY_RS15850 or WCY_RS19525 or WCY_RS16600 or (WCY_RS08000 or WP_000133524.1) or (WCY_RS16600 or WCY_RS21725)

3. Hydrolysis of L-alanyl-L-glutamate (ALAGLU1c), EC 3.4.11.23
   L-alanyl-L-glutamate + Water ⇌ L-alanine + L-glutamate  (cytosol)
   Genes: (WP_001018194.1 or WCY_RS20225) or WCY_RS21945 or WCY_RS08580 or WCY_RS15850 or WCY_RS19525 or WCY_RS16600 or (WCY_RS08000 or WP_000133524.1) or (WCY_RS16600 or WCY_RS21725)

4. Hydrolysis of L-alanylglycine (ALAGLY1c), EC 3.4.11.23
   L-alanylglycine + Water ⇌ L-alanine + Glycine  (cytosol)
   Genes: (WP_001018194.1 or WCY_RS20225) or WCY_RS21945 or WCY_RS08580 or WCY_RS15850 or WCY_RS19525 or WCY_RS16600 or (WP_000133524.1 or WCY_RS08000) or (WCY_RS16600 or WCY_RS21725)

5. Hydrolysis of L-alanyl-L-histidine (ALAHIS1c), EC 3.4.11.23
   L-alanyl-L-histidine + Water ⇌ L-alanine + L-histidine  (cytosol)
   Genes: (WCY_RS20225 or WP_001018194.1) or WCY_RS21945 or WCY_RS08580 or WCY_RS15850 or WCY_RS19525 or WCY_RS16600 or (WP_000133524.1 or WCY_RS08000) or (WCY_RS16600 or WCY_RS21725)

6. Hydrolysis of L-alanyl-L-leucine (ALALEU1c), EC 3.4.11.23
   L-alanyl-L-leucine + Water ⇌ L-alanine + L-leucine  (cytosol)
   Genes: (WCY_RS20225 or WP_001018194.1) or WCY_RS21945 or WCY_RS08580 or WCY_RS15850 or WCY_RS19525 or WCY_RS16600 or (WCY_RS08000 or WP_000133524.1) or (WCY_RS21725 or WCY_RS16600)

7. Hydrolysis of L-alanyl-L-threonine (ALATHR1c), EC 3.4.11.23
   L-alanyl-L-threonine + Water ⇌ L-alanine + L-threonine  (cytosol)
   Genes: (WCY_RS20225 or WP_001018194.1) or WCY_RS21945 or WCY_RS08580 or WCY_RS15850 or WCY_RS19525 or WCY_RS16600 or (WP_000133524.1 or WCY_RS08000) or (WCY_RS16600 or WCY_RS21725)

8. Hydrolysis of L-methionyl-L-alanine (METALA1c), EC 3.4.11.23
   Water + L-methionyl-L-alanine ⇌ L-alanine + L-methionine  (cytosol)
   Genes: (WP_001018194.1 or WCY_RS20225) or WCY_RS21945 or WCY_RS08580 or WCY_RS15850 or WCY_RS19525 or WCY_RS16600 or (WP_000133524.1 or WCY_RS08000) or (WCY_RS21725 or WCY_RS16600)

9. Hydrolysis of Glycyl-L-methionine (GLYMET1c), EC 3.4.11.23
   Glycyl-L-methionine + Water ⇌ Glycine + L-methionine  (cytosol)
   Genes: (WP_001018194.1 or WCY_RS20225) or WCY_RS21945 or WCY_RS08580 or WCY_RS15850 or WCY_RS19525 or WCY_RS16600 or (WP_000133524.1 or WCY_RS08000) or (WCY_RS21725 or WCY_RS16600)

10. Hydrolysis of Glycyl-L-asparagine (GLYASN1c), EC 3.4.11.23
   Glycyl-L-asparagine + Water ⇌ L-asparagine + Glycine  (cytosol)
   Genes: (WCY_RS20225 or WP_001018194.1) or WCY_RS21945 or WCY_RS08580 or WCY_RS15850 or WCY_RS19525 or WCY_RS16600 or (WCY_RS08000 or WP_000133524.1) or (WCY_RS16600 or WCY_RS21725)

11. Hydrolysis of Glycyl-L-aspartate (GLYASP1c), EC 3.4.11.23
   Glycyl-L-aspartate + Water ⇌ L-aspartate + Glycine  (cytosol)
   Genes: (WCY_RS20225 or WP_001018194.1) or WCY_RS21945 or WCY_RS08580 or WCY_RS15850 or WCY_RS19525 or WCY_RS16600 or (WP_000133524.1 or WCY_RS08000) or (WCY_RS21725 or WCY_RS16600)

12. Hydrolysis of Glycyl-L-glutamine (GLYGLN1c), EC 3.4.11.23
   Glycyl-L-glutamine + Water ⇌ L-glutamine + Glycine  (cytosol)
   Genes: (WP_001018194.1 or WCY_RS20225) or WCY_RS21945 or WCY_RS08580 or WCY_RS15850 or WCY_RS19525 or WCY_RS16600 or (WP_000133524.1 or WCY_RS08000) or (WCY_RS21725 or WCY_RS16600)

13. Hydrolysis of Glycyl-L-glutamate (GLYGLU1c), EC 3.4.11.23
   Glycyl-L-glutamate + Water ⇌ L-glutamate + Glycine  (cytosol)
   Genes: (WP_001018194.1 or WCY_RS20225) or WCY_RS21945 or WCY_RS08580 or WCY_RS15850 or WCY_RS19525 or WCY_RS16600 or (WCY_RS08000 or WP_000133524.1) or (WCY_RS21725 or WCY_RS16600)

14. Hydrolysis of Glycylleucine (GLYLEUHYDROc), EC 3.4.11.2
   Glycylleucine + Water ⇌ Glycine + L-leucine  (cytosol)
   Genes: (WP_001018194.1 or WCY_RS20225) or WCY_RS21945 or WCY_RS08580 or WCY_RS15850 or WCY_RS19525 or WCY_RS16600 or (WCY_RS08000 or WP_000133524.1) or (WCY_RS16600 or WCY_RS21725)

15. Hydrolysis of Glycylphenylalanine (GLYPHEHYc), EC 3.4.11.2
   Glycylphenylalanine + Water ⇌ Glycine + L-phenylalanine  (cytosol)
   Genes: (WP_001018194.1 or WCY_RS20225) or WCY_RS21945 or WCY_RS08580 or WCY_RS15850 or WCY_RS19525 or WCY_RS16600 or (WCY_RS08000 or WP_000133524.1) or (WCY_RS21725 or WCY_RS16600)

16. Hydrolysis of Prolylglycine (GLYPROPRO1c), EC 3.4.13.18
   Glycylproline + Water ⇌ Glycine + L-proline  (cytosol)
   Genes: (WP_001018194.1 or WCY_RS20225) or WCY_RS21945 or WCY_RS08580 or WCY_RS15850 or WCY_RS19525 or WCY_RS16600 or (WCY_RS08000 or WP_000133524.1) or (WCY_RS16600 or WCY_RS21725)

17. Hydrolysis of Glycyl-L-tyrosine (GLYTYR1c), EC 3.4.11.23
   Glycyl-L-tyrosine + Water ⇌ Glycine + L-tyrosine  (cytosol)
   Genes: (WP_001018194.1 or WCY_RS20225) or WCY_RS21945 or WCY_RS08580 or WCY_RS15850 or WCY_RS19525 or WCY_RS16600 or (WP_000133524.1 or WCY_RS08000) or (WCY_RS21725 or WCY_RS16600)

18. Gly-Cys aminopeptidase (AMPTASEGC)
   Gly-Cys + Water → L-cysteine + Glycine  (cytosol)
   Genes: (WCY_RS20225 or WP_001018194.1) or WCY_RS21945 or WCY_RS08580 or WCY_RS15850 or WCY_RS19525 or WCY_RS16600 or (WP_000133524.1 or WCY_RS08000) or (WCY_RS16600 or WCY_RS21725)

Genes: WP_001018194.1, WCY_RS20225, WCY_RS21945, WCY_RS08580, WCY_RS15850, WCY_RS19525, WCY_RS16600, WP_000133524.1, WCY_RS08000, WCY_RS21725